Organism: Bos taurus
Category: Metabolite Pathway / Metabolic
Propagated by homology from SMP0034310

Description:
A triglyceride (TG, triacylglycerol, TAG, or triacylglyceride) is an ester derived from glycerol and three fatty acids. Triglycerides are the main constituents of body fat in humans and other animals, as well as vegetable fat. They are also present in the blood to enable the bidirectional transference of adipose fat and blood glucose from the liver, and are a major component of human skin oils. (Wikipedia) De novo biosynthesis of triglycerides is also known as the phosphatidic acid pathway, and it is mainly associated with the liver and adipose tissue. All membrane-localized enzymes are coloured dark green in the image. First, dihydroxyacetone phosphate (or glycerone phosphate) from glycolysis is used by the cytosolic enzyme glycerol-3-phosphate dehydrogenase [NAD(+)] to synthesize sn-glycerol 3-phosphate. Second, the mitochondrial outer membrane enzyme glycerol-3-phosphate acyltransferase esterifies an acyl-group to the sn-1 position of sn-glycerol 3-phosphate to form 1-acyl-sn-glycerol 3-phosphate (lysophosphatidic acid or LPA). The next three steps are localized to the endoplasmic reticulum membrane. The enzyme 1-acyl-sn-glycerol-3-phosphate acyltransferase converts LPA into phosphatidic acid (1,2-diacyl-sn-glycerol 3-phosphate) by esterifying an acyl-group to the sn-2 position of the glycerol backbone. Next, magnesium-dependent phosphatidate phosphatase catalyzes the conversion of phosphatidic acid into diacylglycerol. Last, the enzyme diacylglycerol O-acyltransferase synthesizes triacylglycerol from diacylglycerol and a fatty acyl-CoA.

Proteins:
Glycerol-3-phosphate dehydrogenase [NAD(+)], cytoplasmic (GPD1, Q5EA88)

Metabolites:
Coenzyme A; DG(20:0/i-20:0/0:0); Dihydroxyacetone phosphate; Eicosanoyl-CoA; Glycerol 3-phosphate; Hydrogen Ion; Isoeicosanoyl-CoA; LysoPA(20:0/0:0); NAD; NADH; Nonadecanoyl-CoA; PA(20:0/i-20:0); Phosphate; TG(20:0/i-20:0/19:0); Water

Reactions among these elements:
1. Dihydroxyacetone phosphate + NADH => Glycerol 3-phosphate + NAD; catalysed by Glycerol-3-phosphate dehydrogenase [NAD(+)], cytoplasmic (GPD1)
2. Eicosanoyl-CoA + Glycerol 3-phosphate => Coenzyme A + LysoPA(20:0/0:0); catalysed by Glycerol-3-phosphate acyltransferase (GNPAT)
3. LysoPA(20:0/0:0) + Isoeicosanoyl-CoA => Coenzyme A + PA(20:0/i-20:0); catalysed by 1-Acyl-sn-glycerol-3-phosphate acyltransferase (AGPAT1)
4. PA(20:0/i-20:0) + Water => DG(20:0/i-20:0/0:0) + Phosphate; catalysed by Phosphatidate phosphatase
5. DG(20:0/i-20:0/0:0) + Nonadecanoyl-CoA => TG(20:0/i-20:0/19:0) + Coenzyme A; catalysed by Diacylglycerol O-acyltransferase

References:
PMID 16305752, PMID 16276094, PMID 11860120, PMID 19393038, PMID 11827942, PMID 12077321

Pathway: De Novo Triacylglycerol Biosynthesis TG(20:0/i-20:0/19:0) (SMP0159997)